blankName (saracardoso/Metabolic_Models): Glycosphingolipid biosynthesis-lacto and neolacto series
Organism: Homo sapiens
40 reactions and 25 genes.

- LacCer pool + UDP-N-acetylglucosamine → H+ + lc3Cer + UDP in the cytosol. MAR00859 (EC 2.4.1.206), encoded by B3GNT5.
- lc3Cer + UDP-galactose → H+ + lc4Cer + UDP in the cytosol. MAR00860 (EC 2.4.1.86), encoded by B3GALT2 or B3GALT1 or B3GALT5.
- GDP-L-fucose + lc4Cer → GDP + H+ + IV2Fuc-Lc4Cer in the cytosol. MAR00864 (EC 2.4.1.69), encoded by FUT1 or FUT2. Closed in the default model.
- IV2Fuc-Lc4Cer + UDP-N-acetyl-D-galactosamine → H+ + type I A glycolipid + UDP in the cytosol. MAR00867 (EC 2.4.1.40), encoded by ABO. Closed in the default model.
- GDP-L-fucose + type I A glycolipid → fucacgalfucgalacglcgalgluside heparan sulfate + GDP + H+ in the cytosol. MAR00870 (EC 2.4.1.65), encoded by FUT5 or FUT6 or FUT3. Closed in the default model.
- IV2Fuc-Lc4Cer + UDP-galactose → H+ + type I B glycolipid + UDP in the cytosol. MAR00868 (EC 2.4.1.37), encoded by ABO. Closed in the default model.
- G00040 + GDP + H+ ⇌ GDP-L-fucose + type I B glycolipid in the cytosol. MAR00873 (EC 2.4.1.65), encoded by FUT5 or FUT6 or FUT3.
- G00038 + GDP-L-fucose → GDP + H+ + type I B glycolipid in the cytosol. MAR00866 (EC 2.4.1.69), encoded by FUT1 or FUT2.
- GDP-L-fucose + sialyl-3-paragloboside → GDP + H+ + IV3NeuAc,III3Fuc-nLc4Cer in the cytosol. MAR00878 (EC 2.4.1.152, 2.4.1.-), encoded by FUT9 or FUT7 or FUT4.
- GDP-L-fucose + paragloboside → GDP + H+ + IV2Fuc-nLc4Cer in the cytosol. MAR00883 (EC 2.4.1.69), encoded by FUT1 or FUT2. Closed in the default model.
- IV2Fuc-nLc4Cer + UDP-N-acetyl-D-galactosamine → H+ + type II A antigen + UDP in the cytosol. MAR00884 (EC 2.4.1.40), encoded by ABO. Closed in the default model.
- type II A antigen + UDP-galactose → G00057 + H+ + UDP in the cytosol. MAR00885 (EC 2.4.1.-), no gene assigned. Closed in the default model.
- G00057 + GDP-L-fucose → GDP + H+ + type III H glycolipid in the cytosol. MAR00886 (EC 2.4.1.69), encoded by FUT1 or FUT2. Closed in the default model.
- type III H glycolipid + UDP-N-acetyl-D-galactosamine → H+ + type III A glycolipid + UDP in the cytosol. MAR00887 (EC 2.4.1.40), encoded by ABO. Closed in the default model.
- GDP-L-fucose + nLc8Cer → G00084 + GDP + H+ in the cytosol. MAR00893 (EC 2.4.1.152, 2.4.1.65, 2.4.1.-), encoded by FUT5 or FUT6 or FUT3 or FUT9 or FUT4. Closed in the default model.
- G00084 + GDP-L-fucose → G00085 + GDP + H+ in the cytosol. MAR00894 (EC 2.4.1.152, 2.4.1.65, 2.4.1.-), encoded by FUT5 or FUT6 or FUT3 or FUT9 or FUT4. Closed in the default model.
- G00085 + GDP-L-fucose → G00086 + GDP + H+ in the cytosol. MAR00895 (EC 2.4.1.152, 2.4.1.65, 2.4.1.-), encoded by FUT5 or FUT6 or FUT3 or FUT9 or FUT4. Closed in the default model.
- GDP-L-fucose + nLc6Cer → GDP + H+ + VI2Fuc-nLc6 in the cytosol. MAR00898 (EC 2.4.1.69), encoded by FUT1 or FUT2. Closed in the default model.
- GDP-L-fucose + VI2Fuc-nLc6 → G00081 + GDP + H+ in the cytosol. MAR00899 (EC 2.4.1.152, 2.4.1.65, 2.4.1.-), encoded by FUT5 or FUT6 or FUT3 or FUT9 or FUT4. Closed in the default model.
- G00081 + GDP-L-fucose → G00082 + GDP + H+ in the cytosol. MAR00900 (EC 2.4.1.152, 2.4.1.65, 2.4.1.-), encoded by FUT5 or FUT6 or FUT3 or FUT9 or FUT4. Closed in the default model.
- UDP-galactose + VI2Fuc-nLc6 → G00083 + H+ + UDP in the cytosol. MAR00901 (EC 2.4.1.37), encoded by ABO. Closed in the default model.
- UDP-N-acetyl-D-galactosamine + VI2Fuc-nLc6 → G00072 + H+ + UDP in the cytosol. MAR00902 (EC 2.4.1.40), encoded by ABO. Closed in the default model.
- G00072 + UDP-galactose → G00073 + H+ + UDP in the cytosol. MAR00903 (EC 2.4.1.-), no gene assigned. Closed in the default model.
- G00073 + GDP-L-fucose → G00074 + GDP + H+ in the cytosol. MAR00904 (EC 2.4.1.69), encoded by FUT1 or FUT2. Closed in the default model.
- G00074 + UDP-N-acetyl-D-galactosamine → H+ + type IIIAb + UDP in the cytosol. MAR00905 (EC 2.4.1.40), encoded by ABO. Closed in the default model.
- GDP-L-fucose + iso-nLc8Cer → GDP + H+ + monofucosyllactoisooctaosylceramide in the cytosol. MAR00908 (EC 2.4.1.69), encoded by FUT1 or FUT2. Closed in the default model.
- GDP-L-fucose + monofucosyllactoisooctaosylceramide → G00079 + GDP + H+ in the cytosol. MAR00909 (EC 2.4.1.69), encoded by FUT1 or FUT2. Closed in the default model.
- GDP-L-fucose + nLc6Cer → GDP + H+ + III3Fuc-nLc6Cer in the cytosol. MAR00911 (EC 2.4.1.152, 2.4.1.65, 2.4.1.-), encoded by FUT5 or FUT6 or FUT3 or FUT9 or FUT4.
- lc4Cer + UDP-galactose → G00038 + H+ + UDP in the cytosol. MAR00865 (EC 2.4.1.87), encoded by GBGT1.
- lc3Cer + UDP-galactose → H+ + paragloboside + UDP in the cytosol. MAR00875 (EC 2.4.1.-), encoded by B4GALT1 or B4GALT2 or B4GALT4 or B4GALT3.
- CMP-N-acetylneuraminate + paragloboside → CMP + H+ + sialyl-3-paragloboside in the cytosol. MAR00876 (EC 2.4.99.10), encoded by ST3GAL6.
- CMP-N-acetylneuraminate + sialyl-3-paragloboside → 3,8-LD1 + CMP + H+ in the cytosol. MAR00877 (EC 2.4.99.8), encoded by ST8SIA1.
- paragloboside + UDP-N-acetylglucosamine → H+ + nLc5Cer + UDP in the cytosol. MAR00889 (EC 2.4.1.149, 2.4.1.-), encoded by B3GNT2 or B4GAT1 or B3GNT4 or B3GNT3.
- nLc5Cer + UDP-galactose → H+ + nLc6Cer + UDP in the cytosol. MAR00890 (EC 2.4.1.-), encoded by B4GALT1 or B4GALT2 or B4GALT4 or B4GALT3.
- nLc6Cer + UDP-N-acetylglucosamine → H+ + nLc7Cer + UDP in the cytosol. MAR00891 (EC 2.4.1.149, 2.4.1.-), encoded by B3GNT2 or B4GAT1 or B3GNT4 or B3GNT3. Closed in the default model.
- nLc7Cer + UDP-galactose → H+ + nLc8Cer + UDP in the cytosol. MAR00892 (EC 2.4.1.-), encoded by B3GNT3. Closed in the default model.
- nLc6Cer + UDP-N-acetylglucosamine → G00077 + H+ + UDP in the cytosol. MAR00906 (EC 2.4.1.150), encoded by GCNT2. Closed in the default model.
- G00077 + UDP-galactose → H+ + iso-nLc8Cer + UDP in the cytosol. MAR00907 (EC 2.4.1.-), no gene assigned. Closed in the default model.
- CMP-N-acetylneuraminate + nLc6Cer → CMP + H+ + VI3NeuAc-nLc6Cer in the cytosol. MAR00910 (EC 2.4.99.10), encoded by ST3GAL6. Closed in the default model.
- sphingosine + UDP-galactose ⇌ H+ + psychosine + UDP in the cytosol. MAR00912 (EC 2.4.1.23), no gene assigned.